blankName (saracardoso/Metabolic_Models): Transport reactions (part 14 of 20)
Organism: Homo sapiens
4034 reactions and 586 genes.

reaction | equation | compartment | EC | gene rule | PMID
MAR10002: Secretion of 2-Hydroxyadipic Acid | 2-Hydroxyadipic Acid [cytosol] → 2-Hydroxyadipic Acid [extracellular] | several | 3.1.1.4 | - | - Closed in the default model.
MAR10003: Transport of Allantoin | allantoin [cytosol] ⇌ allantoin [extracellular] | several | 3.1.1.4 | - | -
MAR10004: Transport of S-Adenosyl-L-Methionine, Paracellular Transport | SAM [cytosol] → SAM [extracellular] | several | 3.1.1.4 | - | 15901349 Closed in the default model.
MAR10005: Secretion of 19-Hydroxyandrost-4-Ene-3, 17-Dione | 19-Hydroxyandrost-4-Ene-3,17-Dione [cytosol] → 19-Hydroxyandrost-4-Ene-3,17-Dione [extracellular] | several | 3.1.2.2 | - | - Closed in the default model.
MAR10006: Transport of Biliverdin | biliverdin [cytosol] + Na+ [cytosol] ⇌ Na+ [extracellular] + biliverdin [extracellular] | several | 3.1.2.2 | - | -
MAR10007: (S)-2-Aminobutanoate | (S)-2-aminobutanoate [cytosol] ⇌ (S)-2-aminobutanoate [extracellular] | several | 3.1.2.2 | - | -
MAR10008: Transport of N-Acetylmethionine, Extracellular | Na+ [cytosol] + N-acetylmethionine [cytosol] ⇌ Na+ [extracellular] + N-acetylmethionine [extracellular] | several | 3.1.4.2 | SLC13A3 | 15337171, 21554324
MAR10009: Transport of N-Acetylmethionine, Intracellular | N-acetylmethionine [cytosol] ⇌ N-acetylmethionine [mitochondria] | several | 3.5.1.17 | - | 15337171, 21554324
MAR10012: Transport of Lithocholate, Intracellular | lithocholate [endoplasmic reticulum] → lithocholate [cytosol] | several | - | - | - Closed in the default model.
MAR10013: Transport of Lithocholate, Intracellular | lithocholate [peroxisome] → lithocholate [cytosol] | several | - | - | - Closed in the default model.
MAR10014: Transport of Deoxycholate | 3alpha,12alpha-dihydroxy-5beta-cholanate [cytosol] + ATP [cytosol] + H2O [cytosol] → ADP [cytosol] + H+ [cytosol] + Pi [cytosol] + 3alpha,12alpha-dihydroxy-5beta-cholanate [extracellular] | several | - | ABCB11 or ABCC3 or ABCC11 | - Closed in the default model.
MAR10016: Transport of 13(S)-HPODE, Active | 13(S)-HPODE [cytosol] + ATP [cytosol] + H2O [cytosol] → ADP [cytosol] + H+ [cytosol] + Pi [cytosol] + 13(S)-HPODE [extracellular] | several | - | - | 9831619, 5555776, 23104810
MAR10017: Transport of 13(S)-HPODE, Diffusion | 13(S)-HPODE [cytosol] → 13(S)-HPODE [extracellular] | several | - | - | - Closed in the default model.
MAR10018: Transport of 5(S)-HETE, Active Transport | 5(S)-HETE [cytosol] + ATP [cytosol] + H2O [cytosol] → ADP [cytosol] + H+ [cytosol] + Pi [cytosol] + 5(S)-HETE [extracellular] | several | - | - | 9831619, 5555776, 23104810 Closed in the default model.
MAR10019: Transport of 5(S)-HETE, Diffusion | 5(S)-HETE [cytosol] ⇌ 5(S)-HETE [extracellular] | several | - | - | -
MAR10020: Transport of Taurodeoxycholate | ATP [cytosol] + H2O [cytosol] + taurodeoxycholate [cytosol] → ADP [cytosol] + H+ [cytosol] + Pi [cytosol] + taurodeoxycholate [extracellular] | several | - | ABCB11 or ABCC3 or ABCC11 | - Closed in the default model.
MAR10032: Transport of Prostaglandin A2, Intracellular | prostaglandin A2 [mitochondria] → prostaglandin A2 [cytosol] | several | - | - | - Closed in the default model.
MAR10136: Transport of Lipoxin A4, Proton Symport | H+ [cytosol] + lipoxin A4 [cytosol] ⇌ H+ [extracellular] + lipoxin A4 [extracellular] | several | - | - | 7810593
MAR10137: Transport of Lipoxin B4, Proton Symport | H+ [cytosol] + lipoxin B4 [cytosol] → H+ [extracellular] + lipoxin B4 [extracellular] | several | - | - | 7810593 Closed in the default model.
MAR10140: Transport of Anandamide, Diffusion | anandamide [cytosol] ⇌ anandamide [extracellular] | several | - | - | 15979096, 15930521
MAR10141: Transport of 5, 6-EET, Active Transport | 5,6-EET [cytosol] + ATP [cytosol] + H2O [cytosol] → ADP [cytosol] + H+ [cytosol] + Pi [cytosol] + 5,6-EET [extracellular] | several | - | - | 9831619, 5555776, 23104810 Closed in the default model.
MAR10142: Transport of 5, 6-EET, Diffusion | 5,6-EET [cytosol] ⇌ 5,6-EET [extracellular] | several | - | - | -
MAR10143: Transport of 8, 9-EET, Diffusion | 8,9-EET [cytosol] ⇌ 8,9-EET [extracellular] | several | - | - | -
MAR10144: Transport of 8, 9-EET, Active Transport | 8,9-EET [cytosol] + ATP [cytosol] + H2O [cytosol] → ADP [cytosol] + H+ [cytosol] + Pi [cytosol] + 8,9-EET [extracellular] | several | - | - | 9831619, 5555776, 23104810 Closed in the default model.
MAR10148: Transport of 9 (10)-Epome, Active Transport | 9(10)-EpOME [cytosol] + ATP [cytosol] + H2O [cytosol] → ADP [cytosol] + H+ [cytosol] + Pi [cytosol] + 9(10)-EpOME [extracellular] | several | - | - | 9831619, 5555776, 23104810 Closed in the default model.
MAR10149: Transport of 9 (10)-Epome, Diffusion | 9(10)-EpOME [cytosol] ⇌ 9(10)-EpOME [extracellular] | several | - | - | -
MAR10150: Transport of 12 (13)-Epome, FATP | 12(13)-EpOME [cytosol] + ATP [cytosol] + H2O [cytosol] → ADP [cytosol] + H+ [cytosol] + Pi [cytosol] + 12(13)-EpOME [extracellular] | several | - | - | 9831619, 5555776, 23104810 Closed in the default model.
MAR10151: Transport of 12 (13)-Epome, Diffusion | 12(13)-EpOME [cytosol] ⇌ 12(13)-EpOME [extracellular] | several | - | - | -
MAR10153: Transport of 6-Oxo-Prostaglandin F1Alpha, Intracellular | 6-oxo-prostaglandin F1alpha [endoplasmic reticulum] ⇌ 6-oxo-prostaglandin F1alpha [cytosol] | several | - | - | -
MAR10155: Transport of 5Beta-Cholestane-3Alpha, 7Alpha, 12Alpha, 24S, 25-Pentol, Active Transport | ATP [cytosol] + H2O [cytosol] + 5beta-cholestane-3alpha,7alpha,12alpha,24s,25-pentol [cytosol] → ADP [cytosol] + H+ [cytosol] + Pi [cytosol] + 5beta-cholestane-3alpha,7alpha,12alpha,24s,25-pentol [extracellular] | several | - | ABCB11 or ABCC3 or ABCC11 | - Closed in the default model.
MAR10157: Active Transport of 8-Dehydrocholesterol | ATP [cytosol] + H2O [cytosol] + 8-Dehydrocholesterol [cytosol] → ADP [cytosol] + H+ [cytosol] + Pi [cytosol] + 8-Dehydrocholesterol [extracellular] | several | - | - | - Closed in the default model.
MAR10158: Transport of 8-Dehydrocholesterol, Diffusion | 8-Dehydrocholesterol [cytosol] → 8-Dehydrocholesterol [extracellular] | several | - | - | - Closed in the default model.
MAR10159: Transport of Acetyl-Alanine | N-acetyl-L-alanine [cytosol] ⇌ N-acetyl-L-alanine [extracellular] | several | - | - | -
MAR10160: Transport of N-Acetyl-L-Asparagine | N-acetyl-L-asparagine [cytosol] → N-acetyl-L-asparagine [extracellular] | several | - | - | - Closed in the default model.
MAR10161: Transport for Beta-Hydroxy-Beta-Methylbutyrate | beta-hydroxy-beta-methylbutyrate [cytosol] ⇌ beta-hydroxy-beta-methylbutyrate [extracellular] | several | - | - | -
MAR10163: Transport of 6-Trans-Leukotriene B4, Active Transport | 6-trans-LTB4 [cytosol] + ATP [cytosol] + H2O [cytosol] → ADP [cytosol] + H+ [cytosol] + Pi [cytosol] + 6-trans-LTB4 [extracellular] | several | - | - | 7966417
MAR10166: Transport of Cis, Cis-11, 14-Eicosadienoyl Coenzyme A, Active Transport | ATP [cytosol] + H2O [cytosol] + Cis,Cis-11,14-Eicosadienoic Acid [cytosol] → ADP [cytosol] + H+ [cytosol] + Pi [cytosol] + Cis,Cis-11,14-Eicosadienoic Acid [extracellular] | several | - | - | 24653705, 9831619, 5555776, 23104810
MAR10167: Transport of Cis, Cis-11, 14-Eicosadienoyl Coenzyme A, Diffusion | Cis,Cis-11,14-Eicosadienoic Acid [cytosol] → Cis,Cis-11,14-Eicosadienoic Acid [extracellular] | several | - | - | - Closed in the default model.
MAR10169: Transport of Androsterone Sulfate | androsterone sulfate [cytosol] ⇌ androsterone sulfate [extracellular] | several | - | - | 20649839, 16317684
MAR10170: Transport of 5, 12, 20-Trihete, Active Transport | 5,12,20-TriHETE [cytosol] + ATP [cytosol] + H2O [cytosol] → ADP [cytosol] + H+ [cytosol] + Pi [cytosol] + 5,12,20-TriHETE [extracellular] | several | - | - | 7966417 Closed in the default model.
MAR10172: Transport of Leukotriene B5, Active Transport | ATP [cytosol] + H2O [cytosol] + leukotriene B5 [cytosol] → ADP [cytosol] + H+ [cytosol] + Pi [cytosol] + leukotriene B5 [extracellular] | several | - | - | 7966417
MAR10175: Intracellular Transport of Cortisone | cortisone [endoplasmic reticulum] ⇌ cortisone [cytosol] | several | - | - | 20649839, 16317684
MAR10174: Extracellular Transport of Cortisone | cortisone [cytosol] ⇌ cortisone [extracellular] | several | - | - | 20649839, 16317684
MAR10176: Transport of Dodecanedioic Acid by FATP | ATP [cytosol] + H2O [cytosol] + Dodecanedioic Acid [cytosol] → ADP [cytosol] + H+ [cytosol] + Pi [cytosol] + Dodecanedioic Acid [extracellular] | several | - | - | 24653705, 9831619, 5555776, 23104810 Closed in the default model.
MAR10177: Transport of Dodecanedioic Acid by Diffusion | Dodecanedioic Acid [cytosol] ⇌ Dodecanedioic Acid [extracellular] | several | - | - | -
MAR10355: Transport of N-Formimidoyl-L-Glutamate | N-formimino-L-glutamate [cytosol] ⇌ N-formimino-L-glutamate [extracellular] | several | - | - | -
MAR10356: Transport of Galactitol | galactitol [cytosol] ⇌ galactitol [extracellular] | several | - | - | -
MAR10359: Transport of Glycerol-2-Phosphate | 2 H+ [cytosol] + Glycerol 2-Phosphate [cytosol] → 2 H+ [extracellular] + Glycerol 2-Phosphate [extracellular] | several | - | - | - Closed in the default model.
MAR10366: Transport of Methylmalonate, Antiport with Phsophate | methylmalonate [cytosol] + Pi [extracellular] → Pi [cytosol] + methylmalonate [extracellular] | several | - | - | 18213522 Closed in the default model.
MAR10368: Transport of Hexadecanediocacid by FATP | ATP [cytosol] + H2O [cytosol] + Hexadecanediocacid [cytosol] → ADP [cytosol] + H+ [cytosol] + Pi [cytosol] + Hexadecanediocacid [extracellular] | several | - | - | 24653705, 9831619, 5555776, 23104810
MAR10369: Transport of Hexadecanediocacid by Diffusion | Hexadecanediocacid [cytosol] → Hexadecanediocacid [extracellular] | several | - | - | 10331655, 11478366 Closed in the default model.
MAR10370: Transport of Homogentisate | homogentisate [cytosol] ⇌ homogentisate [extracellular] | several | - | - | -
MAR10372: Transport of Homocitrulline | Homocitrulline [cytosol] ⇌ Homocitrulline [extracellular] | several | - | - | -
MAR10373: 3- (3-Hydroxyphenyl)Propionate Transport via Proton Symport, Reversible into Caco 2 Cells | H+ [extracellular] + 3-(3-Hydroxy-Phenyl)Propionate [extracellular] ⇌ H+ [cytosol] + 3-(3-Hydroxy-Phenyl)Propionate [cytosol] | several | - | - | 15479001, 12663291, 12739169
MAR10376: Transport of Hexanoate, Peroxisome | hexanoyl-CoA [peroxisome] → hexanoyl-CoA [cytosol] | several | - | - | - Closed in the default model.
MAR00169 | hexanoyl-CoA [cytosol] ⇌ hexanoyl-CoA [mitochondria] | several | - | DBI | -
MAR10375: Transport of Hexanoate, Cytosol | hexanoyl-CoA [cytosol] ⇌ hexanoyl-CoA [extracellular] | several | - | - | -
MAR10380: Transport of W-Carboxy Leukotriene B4, Active Transport | 20-COOH-LTB4 [cytosol] + ATP [cytosol] + H2O [cytosol] → ADP [cytosol] + H+ [cytosol] + Pi [cytosol] + 20-COOH-LTB4 [extracellular] | several | - | - | 7966417 Closed in the default model.
MAR10382: Transport of W-Hydroxyl Leukotriene B4, Intracellular Transport | 20-OH-LTB4 [endoplasmic reticulum] + ATP [endoplasmic reticulum] + H2O [endoplasmic reticulum] → 20-OH-LTB4 [cytosol] + ADP [endoplasmic reticulum] + H+ [endoplasmic reticulum] + Pi [endoplasmic reticulum] | several | - | - | 7966417 Closed in the default model.
MAR10381: Transport of W-Hydroxyl Leukotriene B4, Active Transport | 20-OH-LTB4 [cytosol] + ATP [cytosol] + H2O [cytosol] → ADP [cytosol] + H+ [cytosol] + Pi [cytosol] + 20-OH-LTB4 [extracellular] | several | - | - | 7966417 Closed in the default model.
MAR10384: Transport of L-Pipecolic Acid by Sodium Symport, Extracellular | Na+ [cytosol] + L-pipecolate [cytosol] ⇌ Na+ [extracellular] + L-pipecolate [extracellular] | several | - | - | 7464982
MAR10385: Transport of L-Pipecolic Acid by Sodium Symport, Intracellular | Na+ [cytosol] + L-pipecolate [cytosol] ⇌ L-pipecolate [peroxisome] + Na+ [peroxisome] | several | - | - | 7464982
MAR10386: Transport of Lathosterol, Energy Dependant | ATP [cytosol] + H2O [cytosol] + lathosterol [cytosol] → ADP [cytosol] + H+ [cytosol] + Pi [cytosol] + lathosterol [extracellular] | several | - | - | -
MAR10387: Transport of Lathosterol, Diffusion | lathosterol [cytosol] → lathosterol [extracellular] | several | - | - | - Closed in the default model.
MAR10388: Transport of (R)-Mevalonate | (R)-mevalonate [cytosol] ⇌ (R)-mevalonate [extracellular] | several | - | - | 3643925
MAR10391: Transport of N- (Omega)-Hydroxyarginine, Diffusion | N-(omega)-hydroxyarginine [cytosol] → N-(omega)-hydroxyarginine [extracellular] | several | - | - | - Closed in the default model.
MAR10393: Transport of Phenylacetate by Diffusion | phenylacetate [cytosol] ⇌ phenylacetate [extracellular] | several | - | - | -
MAR10394: Transport of Erythro-5-Hydroxy-L-Lysinium, Diffusion | L-hydroxylysine [cytosol] ⇌ L-hydroxylysine [extracellular] | several | - | - | -
MAR10396: Transport of O-Phospho-L-Serine, Diffusion | 3-phosphoserine [cytosol] ⇌ 3-phosphoserine [extracellular] | several | - | - | -
MAR10397: Transport of L-Saccharopinate, Intracellular | saccharopine [cytosol] → saccharopine [mitochondria] | several | - | - | - Closed in the default model.
MAR10398: Transport of L-Saccharopinate, Extracellular | saccharopine [cytosol] → saccharopine [extracellular] | several | - | - | - Closed in the default model.
MAR10399: Transport of Sebacic Acid by Diffusion | Sebacicacid [cytosol] ⇌ Sebacicacid [extracellular] | several | - | - | 20086080, 16829065, 19801636, 10446294
MAR10400: Transport of Suberic Acid by Diffusion | Suberic Acid [cytosol] ⇌ Suberic Acid [extracellular] | several | - | - | 20086080, 16829065, 19801636, 10446294
MAR10401: Transport of Cis-5, 8-Tetradecadienoic Acid, Active Transport | ATP [cytosol] + H2O [cytosol] + Cia-5,8, Tetradecadienoic Acid [cytosol] → ADP [cytosol] + H+ [cytosol] + Pi [cytosol] + Cia-5,8, Tetradecadienoic Acid [extracellular] | several | - | - | 24653705, 9831619, 5555776, 23104810 Closed in the default model.
MAR10402: Transport of Cis-5, 8-Tetradecadienoic Acid, Diffusion | Cia-5,8, Tetradecadienoic Acid [cytosol] → Cia-5,8, Tetradecadienoic Acid [extracellular] | several | - | - | - Closed in the default model.
MAR10404: Transport of L-Threonate by Active Transport | ATP [cytosol] + H2O [cytosol] + threonate [cytosol] → ADP [cytosol] + H+ [cytosol] + Pi [cytosol] + threonate [extracellular] | several | - | - | 10420182 Closed in the default model.
MAR10408: Transport of Urocanate | urocanate [cytosol] ⇌ urocanate [extracellular] | several | - | - | -
MAR10411: Transport of W-Hydroxyl Arachidonic Acid, Intracellular | 10-HETE [endoplasmic reticulum] + ATP [endoplasmic reticulum] + H2O [endoplasmic reticulum] → 10-HETE [cytosol] + ADP [endoplasmic reticulum] + H+ [endoplasmic reticulum] + Pi [endoplasmic reticulum] | several | - | - | 24653705, 9831619, 5555776, 23104810 Closed in the default model.
MAR10413: Transport of Acetyl Isoleucine, Intracellular | Acetyl Isoleucine (Chemspider Id: 9964364) [mitochondria] → Acetyl Isoleucine (Chemspider Id: 9964364) [cytosol] | several | - | - | - Closed in the default model.
MAR10414: Transport of Acetyl Isoleucine, Extracellular | Acetyl Isoleucine (Chemspider Id: 9964364) [cytosol] → Acetyl Isoleucine (Chemspider Id: 9964364) [extracellular] | several | - | - | - Closed in the default model.
MAR10417: Transport of Acetyl Leucine, Intracellular | N-Acetylleucine [mitochondria] → N-Acetylleucine [cytosol] | several | - | - | - Closed in the default model.
MAR10418: Transport of Acetyl Leucine, Extracellular | N-Acetylleucine [cytosol] → N-Acetylleucine [extracellular] | several | - | - | - Closed in the default model.
MAR10420: Transport of Acetyl Homoserine, Intracellular | Acetylhomoserine [mitochondria] → Acetylhomoserine [cytosol] | several | - | - | - Closed in the default model.
MAR10421: Transport of Acetyl Homoserine, Extracellular | Acetylhomoserine [cytosol] → Acetylhomoserine [extracellular] | several | - | - | - Closed in the default model.
MAR10423: Transport of Phenylacetylglycine, Extracellular | Phenylacetylglycine_phacgly [cytosol] → Phenylacetylglycine_phacgly [extracellular] | several | - | - | - Closed in the default model.
MAR10425: Transport of Estriol | ATP [cytosol] + estriol [cytosol] + H2O [cytosol] → ADP [cytosol] + estriol [extracellular] + H+ [cytosol] + Pi [cytosol] | several | - | - | 19489700 Closed in the default model.
MAR10465: P-Cresol Uptake into the Liver | P-Cresol [extracellular] → P-Cresol [cytosol] | several | - | - | 21343587
MAR10481: Transport of Trehalose, Reversible | trehalose [extracellular] → trehalose [cytosol] | several | - | - | 12065209 Closed in the default model.
MAR10482: Transport of 16Alpha-Hydroxyestrone | 16alpha-hydroxyestrone [cytosol] ⇌ 16alpha-hydroxyestrone [extracellular] | several | - | - | 24870542
MAR10484: Transport of Maltotetraose, Reversible | maltotetraose [extracellular] → maltotetraose [cytosol] | several | - | - | 24870542 Closed in the default model.
MAR10488: Transport of 6,7-Dihydrobiopterin | dihydrobiopterin [cytosol] ⇌ dihydrobiopterin [extracellular] | several | - | - | 24870542
MAR10739: Transport of AlaArgCys, Extracellular | H+ [extracellular] + Alanyl-Arginyl-Cysteine [extracellular] → H+ [cytosol] + Alanyl-Arginyl-Cysteine [cytosol] | several | - | SLC15A1 or SLC15A2 | - Closed in the default model.
MAR10740: Transport of AlaArgGly, Extracellular | H+ [extracellular] + Alanyl-Arginyl-Glycine [extracellular] → H+ [cytosol] + Alanyl-Arginyl-Glycine [cytosol] | several | - | SLC15A1 or SLC15A2 | - Closed in the default model.
MAR10741: Transport of AlaAsnLeu, Extracellular | H+ [extracellular] + Alanyl-Asparaginyl-Leucine [extracellular] → H+ [cytosol] + Alanyl-Asparaginyl-Leucine [cytosol] | several | - | SLC15A1 or SLC15A2 | - Closed in the default model.
MAR10742: Transport of AlaGlyLys, Extracellular | H+ [extracellular] + Alanyl-Glycyl-Lysine [extracellular] → H+ [cytosol] + Alanyl-Glycyl-Lysine [cytosol] | several | - | SLC15A1 or SLC15A2 | - Closed in the default model.
MAR10743: Transport of AlaHisAla, Extracellular | H+ [extracellular] + Alanyl-Histidyl-Alanine [extracellular] → H+ [cytosol] + Alanyl-Histidyl-Alanine [cytosol] | several | - | SLC15A1 or SLC15A2 | - Closed in the default model.
MAR10744: Transport of AlaLysThr, Extracellular | H+ [extracellular] + Alanyl-Lysine-Threonine [extracellular] → H+ [cytosol] + Alanyl-Lysine-Threonine [cytosol] | several | - | SLC15A1 or SLC15A2 | - Closed in the default model.
MAR10745: Transport of ArgAlaAla, Extracellular | H+ [extracellular] + Arginyl-Alanyl-Alanine [extracellular] → H+ [cytosol] + Arginyl-Alanyl-Alanine [cytosol] | several | - | SLC15A1 or SLC15A2 | - Closed in the default model.
MAR10746: Transport of ArgAlaPhe, Extracellular | H+ [extracellular] + Arginyl-Alanine-Phenylalanine [extracellular] → H+ [cytosol] + Arginyl-Alanine-Phenylalanine [cytosol] | several | - | SLC15A1 or SLC15A2 | - Closed in the default model.
MAR10747: Transport of ArgAlaThr, Extracellular | H+ [extracellular] + Arginyl-Alanyl-Threonine [extracellular] → H+ [cytosol] + Arginyl-Alanyl-Threonine [cytosol] | several | - | SLC15A1 or SLC15A2 | - Closed in the default model.
MAR10748: Transport of ArgArg, Extracellular | H+ [extracellular] + Arginyl-Arginine [extracellular] → H+ [cytosol] + Arginyl-Arginine [cytosol] | several | - | SLC15A1 or SLC15A2 | - Closed in the default model.
MAR10749: Transport of ArgArgLys, Extracellular | H+ [extracellular] + Arginyl-Arginyl-Lysine [extracellular] → H+ [cytosol] + Arginyl-Arginyl-Lysine [cytosol] | several | - | SLC15A1 or SLC15A2 | - Closed in the default model.
MAR10750: Transport of ArgArgMet, Extracellular | H+ [extracellular] + Arginyl-Arginyl-Metheonine [extracellular] → H+ [cytosol] + Arginyl-Arginyl-Metheonine [cytosol] | several | - | SLC15A1 or SLC15A2 | - Closed in the default model.
MAR10751: Transport of ArgCysGly, Extracellular | H+ [extracellular] + Arginyl-Cystinyl-Glycine [extracellular] → H+ [cytosol] + Arginyl-Cystinyl-Glycine [cytosol] | several | - | SLC15A1 or SLC15A2 | - Closed in the default model.
MAR10752: Transport of ArgCysSer, Extracellular | H+ [extracellular] + Arginyl-Cystinyl-Serine [extracellular] → H+ [cytosol] + Arginyl-Cystinyl-Serine [cytosol] | several | - | SLC15A1 or SLC15A2 | - Closed in the default model.
MAR10753: Transport of ArgGluGlu, Extracellular | H+ [extracellular] + Arginyl-Glutamyl-Glutamate [extracellular] → H+ [cytosol] + Arginyl-Glutamyl-Glutamate [cytosol] | several | - | SLC15A1 or SLC15A2 | - Closed in the default model.
MAR10754: Transport of ArgGluPro, Extracellular | H+ [extracellular] + Arginyl-Glutamyl-Proline [extracellular] → H+ [cytosol] + Arginyl-Glutamyl-Proline [cytosol] | several | - | SLC15A1 or SLC15A2 | - Closed in the default model.
MAR10755: Transport of ArgGlyGly, Extracellular | H+ [extracellular] + Arginyl-Glycyl-Glycine [extracellular] → H+ [cytosol] + Arginyl-Glycyl-Glycine [cytosol] | several | - | SLC15A1 or SLC15A2 | - Closed in the default model.
MAR10756: Transport of ArgHisThr, Extracellular | H+ [extracellular] + Arginyl-Histidyl-Threonine [extracellular] → H+ [cytosol] + Arginyl-Histidyl-Threonine [cytosol] | several | - | SLC15A1 or SLC15A2 | - Closed in the default model.
MAR10757: Transport of ArgLeuPhe, Extracellular | H+ [extracellular] + Arginyl-Leucyl-Phenylalanine [extracellular] → H+ [cytosol] + Arginyl-Leucyl-Phenylalanine [cytosol] | several | - | SLC15A1 or SLC15A2 | - Closed in the default model.
MAR10758: Transport of ArgLysAsp, Extracellular | H+ [extracellular] + Arginyl-Lysyl-Aspartate [extracellular] → H+ [cytosol] + Arginyl-Lysyl-Aspartate [cytosol] | several | - | SLC15A1 or SLC15A2 | - Closed in the default model.
MAR10759: Transport of ArgPheArg, Extracellular | H+ [extracellular] + Arginyl-Phenylalanine-Arginine [extracellular] → H+ [cytosol] + Arginyl-Phenylalanine-Arginine [cytosol] | several | - | SLC15A1 or SLC15A2 | - Closed in the default model.
MAR10760: Transport of ArgProMet, Extracellular | H+ [extracellular] + Arginyl-Prolyl-Methionine [extracellular] → H+ [cytosol] + Arginyl-Prolyl-Methionine [cytosol] | several | - | SLC15A1 or SLC15A2 | - Closed in the default model.
MAR10761: Transport of ArgProThr, Extracellular | H+ [extracellular] + Arginyl-Prolyl-Threonine [extracellular] → H+ [cytosol] + Arginyl-Prolyl-Threonine [cytosol] | several | - | SLC15A1 or SLC15A2 | - Closed in the default model.
MAR10762: Transport of ArgSerSer, Extracellular | H+ [extracellular] + Arginyl-Seryl-Serine [extracellular] → H+ [cytosol] + Arginyl-Seryl-Serine [cytosol] | several | - | SLC15A1 or SLC15A2 | - Closed in the default model.
MAR10763: Transport of ArgtyrVal, Extracellular | H+ [extracellular] + Argtyrval [extracellular] → H+ [cytosol] + Argtyrval [cytosol] | several | - | SLC15A1 or SLC15A2 | - Closed in the default model.
MAR10764: Transport of ArgValCys, Extracellular | H+ [extracellular] + Arginyl-Valyl-Cysteine [extracellular] → H+ [cytosol] + Arginyl-Valyl-Cysteine [cytosol] | several | - | SLC15A1 or SLC15A2 | - Closed in the default model.
MAR10765: Transport of ArgValTrp, Extracellular | H+ [extracellular] + Arginyl-Valyl-Tryptophan [extracellular] → H+ [cytosol] + Arginyl-Valyl-Tryptophan [cytosol] | several | - | SLC15A1 or SLC15A2 | - Closed in the default model.
MAR10766: Transport of AsnAsnArg, Extracellular | H+ [extracellular] + Asparaginyl-Asparaginyl-Arginine [extracellular] → H+ [cytosol] + Asparaginyl-Asparaginyl-Arginine [cytosol] | several | - | SLC15A1 or SLC15A2 | - Closed in the default model.
MAR10767: Transport of AsnCysCys, Extracellular | H+ [extracellular] + Asparaginyl-Cysteinyl-Cysteine [extracellular] → H+ [cytosol] + Asparaginyl-Cysteinyl-Cysteine [cytosol] | several | - | SLC15A1 or SLC15A2 | - Closed in the default model.
MAR10768: Transport of AsnMetPro, Extracellular | H+ [extracellular] + Asparaginyl-Methionyl-Proline [extracellular] → H+ [cytosol] + Asparaginyl-Methionyl-Proline [cytosol] | several | - | SLC15A1 or SLC15A2 | - Closed in the default model.
MAR10769: Transport of AsnPheAsp, Extracellular | H+ [extracellular] + Asparaginyl-Phenylalanyl-Aspartate [extracellular] → H+ [cytosol] + Asparaginyl-Phenylalanyl-Aspartate [cytosol] | several | - | SLC15A1 or SLC15A2 | - Closed in the default model.
MAR10770: Transport of AsnPheCys, Extracellular | H+ [extracellular] + Asparaginyl-Phenylalanyl-Cysteine [extracellular] → H+ [cytosol] + Asparaginyl-Phenylalanyl-Cysteine [cytosol] | several | - | SLC15A1 or SLC15A2 | - Closed in the default model.
MAR10771: Transport of AsntyrGly, Extracellular | H+ [extracellular] + Asparaginyl-Tyrosyl-Glycine [extracellular] → H+ [cytosol] + Asparaginyl-Tyrosyl-Glycine [cytosol] | several | - | SLC15A1 or SLC15A2 | - Closed in the default model.
MAR10772: Transport of AsntyrPhe, Extracellular | H+ [extracellular] + Asparaginyl-Tyrosyl-Phenylalanine [extracellular] → H+ [cytosol] + Asparaginyl-Tyrosyl-Phenylalanine [cytosol] | several | - | SLC15A1 or SLC15A2 | - Closed in the default model.
MAR10773: Transport of AsntyrThr, Extracellular | H+ [extracellular] + Asparaginyl-Tyrosyl-Threonine [extracellular] → H+ [cytosol] + Asparaginyl-Tyrosyl-Threonine [cytosol] | several | - | SLC15A1 or SLC15A2 | - Closed in the default model.
MAR10774: Transport of AspAlaArg, Extracellular | H+ [extracellular] + Asparaginyl-Alanyl-Arginine [extracellular] → H+ [cytosol] + Asparaginyl-Alanyl-Arginine [cytosol] | several | - | SLC15A1 or SLC15A2 | - Closed in the default model.
MAR10775: Transport of AspAsnGlu, Extracellular | H+ [extracellular] + Aspartyl-Asparaginyl-Glutamate [extracellular] → H+ [cytosol] + Aspartyl-Asparaginyl-Glutamate [cytosol] | several | - | SLC15A1 or SLC15A2 | - Closed in the default model.
MAR10776: Transport of AspGlu, Extracellular | H+ [extracellular] + Aspartyl-Glutamate [extracellular] → H+ [cytosol] + Aspartyl-Glutamate [cytosol] | several | - | SLC15A1 or SLC15A2 | - Closed in the default model.
MAR10777: Transport of AspGluPro, Extracellular | H+ [extracellular] + Aspartyl-Glutamyl-Proline [extracellular] → H+ [cytosol] + Aspartyl-Glutamyl-Proline [cytosol] | several | - | SLC15A1 or SLC15A2 | - Closed in the default model.
MAR10778: Transport of AspGluTrp, Extracellular | H+ [extracellular] + Aspartyl-Glutamyl-Tryptophan [extracellular] → H+ [cytosol] + Aspartyl-Glutamyl-Tryptophan [cytosol] | several | - | SLC15A1 or SLC15A2 | - Closed in the default model.
MAR10779: Transport of AspHisCys, Extracellular | H+ [extracellular] + Aspartyl-Histidyl-Cysteine [extracellular] → H+ [cytosol] + Aspartyl-Histidyl-Cysteine [cytosol] | several | - | SLC15A1 or SLC15A2 | - Closed in the default model.
MAR10780: Transport of AspHisPro, Extracellular | H+ [extracellular] + Aspartyl-Histidyl-Proline [extracellular] → H+ [cytosol] + Aspartyl-Histidyl-Proline [cytosol] | several | - | SLC15A1 or SLC15A2 | - Closed in the default model.
MAR10781: Transport of AspLysGlu, Extracellular | H+ [extracellular] + Aspartyl-Lysyl-Glutamate [extracellular] → H+ [cytosol] + Aspartyl-Lysyl-Glutamate [cytosol] | several | - | SLC15A1 or SLC15A2 | - Closed in the default model.
MAR10782: Transport of AspLysHis, Extracellular | H+ [extracellular] + Aspartyl-Lysyl-Histidine [extracellular] → H+ [cytosol] + Aspartyl-Lysyl-Histidine [cytosol] | several | - | SLC15A1 or SLC15A2 | - Closed in the default model.
MAR10783: Transport of AspMetAsp, Extracellular | H+ [extracellular] + Aspartyl-Methionyl-Aspartate [extracellular] → H+ [cytosol] + Aspartyl-Methionyl-Aspartate [cytosol] | several | - | SLC15A1 or SLC15A2 | - Closed in the default model.
MAR10784: Transport of AspProLys, Extracellular | H+ [extracellular] + Aspartyl-Prolyl-Lysine [extracellular] → H+ [cytosol] + Aspartyl-Prolyl-Lysine [cytosol] | several | - | SLC15A1 or SLC15A2 | - Closed in the default model.
MAR10785: Transport of AspValAsn, Extracellular | H+ [extracellular] + Aspartyl-Valyl-Asparagine [extracellular] → H+ [cytosol] + Aspartyl-Valyl-Asparagine [cytosol] | several | - | SLC15A1 or SLC15A2 | - Closed in the default model.
MAR10786: Transport of CysAsnMet, Extracellular | H+ [extracellular] + Cystyl-Asparaginyl-Methionine [extracellular] → H+ [cytosol] + Cystyl-Asparaginyl-Methionine [cytosol] | several | - | SLC15A1 or SLC15A2 | - Closed in the default model.
MAR10787: Transport of CysAspPhe, Extracellular | H+ [extracellular] + Cystyl-Aspartyl-Phenylalanine [extracellular] → H+ [cytosol] + Cystyl-Aspartyl-Phenylalanine [cytosol] | several | - | SLC15A1 or SLC15A2 | - Closed in the default model.
MAR10788: Transport of CysCys, Extracellular | H+ [extracellular] + Cystyl-Cysteine [extracellular] → H+ [cytosol] + Cystyl-Cysteine [cytosol] | several | - | SLC15A1 or SLC15A2 | - Closed in the default model.
MAR10789: Transport of CysGlnMet, Extracellular | H+ [extracellular] + Cystyl-Glutaminyl-Methionine [extracellular] → H+ [cytosol] + Cystyl-Glutaminyl-Methionine [cytosol] | several | - | SLC15A1 or SLC15A2 | - Closed in the default model.
MAR10790: Transport of CysGluHis, Extracellular | H+ [extracellular] + Cystyl-Glutamyl-Histidine [extracellular] → H+ [cytosol] + Cystyl-Glutamyl-Histidine [cytosol] | several | - | SLC15A1 or SLC15A2 | - Closed in the default model.
MAR10791: Transport of CysGluTrp, Extracellular | H+ [extracellular] + Cystyl-Glutamyl-Tryptophan [extracellular] → H+ [cytosol] + Cystyl-Glutamyl-Tryptophan [cytosol] | several | - | SLC15A1 or SLC15A2 | - Closed in the default model.
MAR10792: Transport of CysLeuThr, Extracellular | H+ [extracellular] + Cystyl-Leucyl-Threonine [extracellular] → H+ [cytosol] + Cystyl-Leucyl-Threonine [cytosol] | several | - | SLC15A1 or SLC15A2 | - Closed in the default model.
MAR10793: Transport of CysSerMet, Extracellular | H+ [extracellular] + Cystyl-Seryl-Methionine [extracellular] → H+ [cytosol] + Cystyl-Seryl-Methionine [cytosol] | several | - | SLC15A1 or SLC15A2 | - Closed in the default model.
MAR10794: Transport of CystyrAsn, Extracellular | H+ [extracellular] + Cystyl-Tyrosyl-Asparagine [extracellular] → H+ [cytosol] + Cystyl-Tyrosyl-Asparagine [cytosol] | several | - | SLC15A1 or SLC15A2 | - Closed in the default model.
MAR10795: Transport of GlnAsnGln, Extracellular | H+ [extracellular] + Glutaminyl-Asparaginyl-Glutamine [extracellular] → H+ [cytosol] + Glutaminyl-Asparaginyl-Glutamine [cytosol] | several | - | SLC15A1 or SLC15A2 | - Closed in the default model.
MAR10796: Transport of GlnHisHis, Extracellular | H+ [extracellular] + Glutaminyl-Histidyl-Histidine [extracellular] → H+ [cytosol] + Glutaminyl-Histidyl-Histidine [cytosol] | several | - | SLC15A1 or SLC15A2 | - Closed in the default model.
MAR10797: Transport of GlnHisLys, Extracellular | H+ [extracellular] + Glutaminyl-Histidyl-Lysine [extracellular] → H+ [cytosol] + Glutaminyl-Histidyl-Lysine [cytosol] | several | - | SLC15A1 or SLC15A2 | - Closed in the default model.
MAR10798: Transport of GlnLysLys, Extracellular | H+ [extracellular] + Glutaminyl-Lysyl-Lysine [extracellular] → H+ [cytosol] + Glutaminyl-Lysyl-Lysine [cytosol] | several | - | SLC15A1 or SLC15A2 | - Closed in the default model.
MAR10799: Transport of GlnLysTrp, Extracellular | H+ [extracellular] + Glutaminyl-Lysyl-Tryptophan [extracellular] → H+ [cytosol] + Glutaminyl-Lysyl-Tryptophan [cytosol] | several | - | SLC15A1 or SLC15A2 | - Closed in the default model.
MAR10800: Transport of GlnProGlu, Extracellular | H+ [extracellular] + Glutaminyl-Prolyl-Glutamate [extracellular] → H+ [cytosol] + Glutaminyl-Prolyl-Glutamate [cytosol] | several | - | SLC15A1 or SLC15A2 | - Closed in the default model.
MAR10801: Transport of GlnTrpGlu, Extracellular | H+ [extracellular] + Glutaminyl-Tryptophanyl-Glutamate [extracellular] → H+ [cytosol] + Glutaminyl-Tryptophanyl-Glutamate [cytosol] | several | - | SLC15A1 or SLC15A2 | - Closed in the default model.
MAR10802: Transport of GlntyrLeu, Extracellular | H+ [extracellular] + Glutaminyl-Tyrosyl-Leucine [extracellular] → H+ [cytosol] + Glutaminyl-Tyrosyl-Leucine [cytosol] | several | - | SLC15A1 or SLC15A2 | - Closed in the default model.
MAR10803: Transport of GluArgLeu, Extracellular | H+ [extracellular] + Glutaminyl-Arginyl-Leucine [extracellular] → H+ [cytosol] + Glutaminyl-Arginyl-Leucine [cytosol] | several | - | SLC15A1 or SLC15A2 | - Closed in the default model.
MAR10804: Transport of GluAsnLeu, Extracellular | H+ [extracellular] + Glutaminyl-Asparaginyl-Leucine [extracellular] → H+ [cytosol] + Glutaminyl-Asparaginyl-Leucine [cytosol] | several | - | SLC15A1 or SLC15A2 | - Closed in the default model.
MAR10805: Transport of GluGlu, Extracellular | H+ [extracellular] + Glutamyl-Glutamate [extracellular] → H+ [cytosol] + Glutamyl-Glutamate [cytosol] | several | - | SLC15A1 or SLC15A2 | - Closed in the default model.
MAR10806: Transport of GluIleLys, Extracellular | H+ [extracellular] + Glutamyl-Isoleucyl-Lysine [extracellular] → H+ [cytosol] + Glutamyl-Isoleucyl-Lysine [cytosol] | several | - | SLC15A1 or SLC15A2 | - Closed in the default model.
MAR10807: Transport of GluLeu, Extracellular | H+ [extracellular] + Glutamyl-Leucine [extracellular] → H+ [cytosol] + Glutamyl-Leucine [cytosol] | several | - | SLC15A1 or SLC15A2 | - Closed in the default model.
MAR10808: Transport of GluMet, Extracellular | H+ [extracellular] + Glutamyl-Methionine [extracellular] → H+ [cytosol] + Glutamyl-Methionine [cytosol] | several | - | SLC15A1 or SLC15A2 | - Closed in the default model.
MAR10809: Transport of GluMetHis, Extracellular | H+ [extracellular] + Glutamyl-Methioninyl-Histidine [extracellular] → H+ [cytosol] + Glutamyl-Methioninyl-Histidine [cytosol] | several | - | SLC15A1 or SLC15A2 | - Closed in the default model.
MAR10810: Transport of GluThr, Extracellular | H+ [extracellular] + Glutamyl-Threonine [extracellular] → H+ [cytosol] + Glutamyl-Threonine [cytosol] | several | - | SLC15A1 or SLC15A2 | - Closed in the default model.
MAR10811: Transport of GluThrLys, Extracellular | H+ [extracellular] + Glutamyl-Threonyl-Lysine [extracellular] → H+ [cytosol] + Glutamyl-Threonyl-Lysine [cytosol] | several | - | SLC15A1 or SLC15A2 | - Closed in the default model.
MAR10812: Transport of GluTrpAla, Extracellular | H+ [extracellular] + Glutamyl-Tryptophanyl-Alanine [extracellular] → H+ [cytosol] + Glutamyl-Tryptophanyl-Alanine [cytosol] | several | - | SLC15A1 or SLC15A2 | - Closed in the default model.
MAR10813: Transport of GlyHisAsn, Extracellular | H+ [extracellular] + Glycyl-Histidyl-Asparagine [extracellular] → H+ [cytosol] + Glycyl-Histidyl-Asparagine [cytosol] | several | - | SLC15A1 or SLC15A2 | - Closed in the default model.
MAR10814: Transport of GlyHisLys, Extracellular | H+ [extracellular] + Glycyl-Histidyl-Lysine [extracellular] → H+ [cytosol] + Glycyl-Histidyl-Lysine [cytosol] | several | - | SLC15A1 or SLC15A2 | - Closed in the default model.
MAR10815: Transport of GlyLysCys, Extracellular | H+ [extracellular] + Glycyl-Lysyl-Cysteine [extracellular] → H+ [cytosol] + Glycyl-Lysyl-Cysteine [cytosol] | several | - | SLC15A1 or SLC15A2 | - Closed in the default model.
MAR10816: Transport of GlyLysPhe, Extracellular | H+ [extracellular] + Glycyl-Lysyl-Phenylalanine [extracellular] → H+ [cytosol] + Glycyl-Lysyl-Phenylalanine [cytosol] | several | - | SLC15A1 or SLC15A2 | - Closed in the default model.
MAR10817: Transport of GlytyrLys, Extracellular | H+ [extracellular] + Glycyl-Tyrosyl-Lysine [extracellular] → H+ [cytosol] + Glycyl-Tyrosyl-Lysine [cytosol] | several | - | SLC15A1 or SLC15A2 | - Closed in the default model.
MAR10818: Transport of GlyValHis, Extracellular | H+ [extracellular] + Glycyl-Valyl-Histidine [extracellular] → H+ [cytosol] + Glycyl-Valyl-Histidine [cytosol] | several | - | SLC15A1 or SLC15A2 | - Closed in the default model.
MAR10819: Transport of HisArgCys, Extracellular | H+ [extracellular] + Histidyl-Arginyl-Cysteine [extracellular] → H+ [cytosol] + Histidyl-Arginyl-Cysteine [cytosol] | several | - | SLC15A1 or SLC15A2 | - Closed in the default model.
MAR10820: Transport of HisArgSer, Extracellular | H+ [extracellular] + Histidyl-Arginyl-Serine [extracellular] → H+ [cytosol] + Histidyl-Arginyl-Serine [cytosol] | several | - | SLC15A1 or SLC15A2 | - Closed in the default model.
MAR10821: Transport of HisAsp, Extracellular | H+ [extracellular] + Histidyl-Aspartate [extracellular] → H+ [cytosol] + Histidyl-Aspartate [cytosol] | several | - | SLC15A1 or SLC15A2 | - Closed in the default model.
MAR10822: Transport of HisCysCys, Extracellular | H+ [extracellular] + Histidyl-Cystyl-Cysteine [extracellular] → H+ [cytosol] + Histidyl-Cystyl-Cysteine [cytosol] | several | - | SLC15A1 or SLC15A2 | - Closed in the default model.
MAR10823: Transport of HisGlnAla, Extracellular | H+ [extracellular] + Histidyl-Glutaminyl-Alanine [extracellular] → H+ [cytosol] + Histidyl-Glutaminyl-Alanine [cytosol] | several | - | SLC15A1 or SLC15A2 | - Closed in the default model.
MAR10824: Transport of HisGlu, Extracellular | H+ [extracellular] + Histidyl-Glutamate [extracellular] → H+ [cytosol] + Histidyl-Glutamate [cytosol] | several | - | SLC15A1 or SLC15A2 | - Closed in the default model.
MAR10825: Transport of HisGluGln, Extracellular | H+ [extracellular] + Histidyl-Glutamyl-Glutamine [extracellular] → H+ [cytosol] + Histidyl-Glutamyl-Glutamine [cytosol] | several | - | SLC15A1 or SLC15A2 | - Closed in the default model.
MAR10826: Transport of HisGlyLys, Extracellular | H+ [extracellular] + Histidyl-Lysyl-Lysine [extracellular] → H+ [cytosol] + Histidyl-Lysyl-Lysine [cytosol] | several | - | SLC15A1 or SLC15A2 | - Closed in the default model.
MAR10827: Transport of HisHisLys, Extracellular | H+ [extracellular] + Histidyl-Histidyl-Lysine [extracellular] → H+ [cytosol] + Histidyl-Histidyl-Lysine [cytosol] | several | - | SLC15A1 or SLC15A2 | - Closed in the default model.